Fatty acid elongation in Limosilactobacillus reuteri
Subsystem of Lactobacillus reuteri strain CSF8 (Tjmoutinho/Lactobacillus), a genome-scale metabolic model of Limosilactobacillus reuteri. It holds 13 reactions and 2 genes.
The model file names no subsystems; reactions are grouped by the subsystem or pathway that their identifiers have in BiGG, VMH, KEGG or MetaCyc, so a group may be only a fragment of its pathway.

reaction | equation | compartment | EC | gene rule | PMID
rxn03239_c: (S)-3-Hydroxyhexadecanoyl-CoA:NAD+ oxidoreductase | NAD + (S)-3-Hydroxyhexadecanoyl-CoA ⇌ NADH + H+ + 3-Oxopalmitoyl-CoA | cytosol | 1.1.1.211, 1.1.1.35 | 1598_._289_._peg_._111 or 1598_._289_._peg_._111 | -
rxn02804_c: myristoyl-CoA:acetylCoA C-myristoyltransferase | Acetyl-CoA + Myristoyl-CoA ⇌ CoA + 3-Oxopalmitoyl-CoA | cytosol | 2.3.1.155, 2.3.1.16 | 1598_._289_._peg_._700 | -
rxn03248_c: Hexanoyl-CoA:acetyl-CoA C-acyltransferase | Acetyl-CoA + Hexanoyl-CoA ⇌ CoA + 3-Oxooctanoyl-CoA | cytosol | 2.3.1.16 | 1598_._289_._peg_._700 | -
rxn03246_c: (S)-Hydroxyoctanoyl-CoA:NAD+ oxidoreductase | NAD + (S)-Hydroxyoctanoyl-CoA ⇌ NADH + H+ + 3-Oxooctanoyl-CoA | cytosol | 1.1.1.211, 1.1.1.35 | 1598_._289_._peg_._111 or 1598_._289_._peg_._111 | -
rxn06777_c: (S)-3-Hydroxytetradecanoyl-CoA:NAD+ oxidoreductase | NAD + (S)-3-Hydroxytetradecanoyl-CoA ⇌ NADH + H+ + 3-Oxotetradecanoyl-CoA | cytosol | 1.1.1.211, 1.1.1.35 | 1598_._289_._peg_._111 or 1598_._289_._peg_._111 | -
rxn06510_c: Lauroyl-CoA:acetyl-CoA C-acyltransferase | Acetyl-CoA + Lauroyl-CoA ⇌ CoA + 3-Oxotetradecanoyl-CoA | cytosol | 2.3.1.16 | 1598_._289_._peg_._700 | -
rxn03244_c: (S)-Hydroxydecanoyl-CoA:NAD+ oxidoreductase | NAD + (S)-Hydroxydecanoyl-CoA ⇌ NADH + H+ + 3-Oxodecanoyl-CoA | cytosol | 1.1.1.211, 1.1.1.35 | 1598_._289_._peg_._111 or 1598_._289_._peg_._111 | -
rxn02680_c: Octanoyl-CoA:acetyl-CoA C-acyltransferase | Acetyl-CoA + Octanoyl-CoA ⇌ CoA + 3-Oxodecanoyl-CoA | cytosol | 2.3.1.16 | 1598_._289_._peg_._700 | -
rxn03243_c: Decanoyl-CoA:acetyl-CoA C-acyltransferase | Acetyl-CoA + Decanoyl-CoA ⇌ CoA + 3-Oxododecanoyl-CoA | cytosol | 2.3.1.16 | 1598_._289_._peg_._700 | -
rxn03242_c: (S)-3-Hydroxydodecanoyl-CoA:NAD+ oxidoreductase | NAD + (S)-3-Hydroxydodecanoyl-CoA ⇌ NADH + H+ + 3-Oxododecanoyl-CoA | cytosol | 1.1.1.211, 1.1.1.35 | 1598_._289_._peg_._111 or 1598_._289_._peg_._111 | -
rxn06037_c: (3S)-3-Hydroxyacyl-CoA:NAD+ oxidoreductase | NAD + (S)-3-Hydroxyacyl-CoA ⇌ NADH + H+ + 3-Oxoacyl-CoA | cytosol | 1.1.1.-, 1.1.1.211, 1.1.1.35 | 1598_._289_._peg_._111 | -
rxn03249_c: (S)-Hydroxyhexanoyl-CoA:NAD+ oxidoreductase | NAD + (S)-Hydroxyhexanoyl-CoA ⇌ NADH + H+ + 3-Oxohexanoyl-CoA | cytosol | 1.1.1.211, 1.1.1.35 | 1598_._289_._peg_._111 or 1598_._289_._peg_._111 | -
rxn00874_c: butanoyl-CoA:acetyl-CoA C-butanoyltransferase | Acetyl-CoA + Butyryl-CoA ⇌ CoA + 3-Oxohexanoyl-CoA | cytosol | 2.3.1.16, 2.3.1.9 | 1598_._289_._peg_._700 or 1598_._289_._peg_._700 | -